Valine, leucine and isoleucine biosynthesis - Marinomonas sp. THO17
KEGG pathway math00290
Organism: Marinomonas sp. THO17 (Prokaryotes > Bacteria > other Gammaproteobacteria > Marinomonas)
Projected from a reference pathway through KEGG orthologs, so not all of it need apply to this organism.
Only part of this genome's gene assignments is listed here.
Class: Metabolism > Amino acid metabolism

[Valine/isoleucine biosynthesis, pyruvate => valine / 2-oxobutanoate => isoleucine (module M00019, complete in this genome)]
1) Pyruvate => (S)-2-Acetolactate. (S)-2-Acetolactate + CO2 <=> 2 Pyruvate (R00226, EC 2.2.1.6). Catalysed by acetolactate synthase I/II/III large subunit: THO17_32380; acetolactate synthase I/III small subunit: ilvN (THO17_32390).
2) (S)-2-Acetolactate <=> 3-Hydroxy-3-methyl-2-oxobutanoic acid (R05071, EC 1.1.1.86). Catalysed by ketol-acid reductoisomerase: ilvC (THO17_28340).
3) 3-Hydroxy-3-methyl-2-oxobutanoic acid <=> (R)-2,3-Dihydroxy-3-methylbutanoate. (R)-2,3-Dihydroxy-3-methylbutanoate + NADP+ <=> 3-Hydroxy-3-methyl-2-oxobutanoic acid + NADPH + H+ (R04440, EC 1.1.1.86). Catalysed by ketol-acid reductoisomerase: ilvC.
Alternative to steps 2-3: (S)-2-Acetolactate => (R)-2,3-Dihydroxy-3-methylbutanoate. (R)-2,3-Dihydroxy-3-methylbutanoate + NADP+ <=> (S)-2-Acetolactate + NADPH + H+ (R04439, EC 1.1.1.86). Catalysed by ketol-acid reductoisomerase: ilvC.
4) (R)-2,3-Dihydroxy-3-methylbutanoate => 3-Methyl-2-oxobutanoic acid. (R)-2,3-Dihydroxy-3-methylbutanoate <=> 3-Methyl-2-oxobutanoic acid + H2O (R04441, EC 4.2.1.9). Catalysed by dihydroxy-acid dehydratase: ilvD (THO17_16350).
5) 3-Methyl-2-oxobutanoic acid => L-Valine. L-Valine + 2-Oxoglutarate <=> 3-Methyl-2-oxobutanoic acid + L-Glutamate (R01214, EC 2.6.1.42). Catalysed by branched-chain amino acid aminotransferase: ilvE (THO17_35470).
6) New starting compound: 2-Oxobutanoate => (S)-2-Aceto-2-hydroxybutanoate. Pyruvate + 2-Oxobutanoate <=> (S)-2-Aceto-2-hydroxybutanoate + CO2 (R08648, EC 2.2.1.6). Catalysed by acetolactate synthase I/II/III large subunit: THO17_32380; acetolactate synthase I/III small subunit: ilvN.
7) (S)-2-Aceto-2-hydroxybutanoate <=> (R)-3-Hydroxy-3-methyl-2-oxopentanoate (R05069, EC 1.1.1.86). Catalysed by ketol-acid reductoisomerase: ilvC.
8) (R)-3-Hydroxy-3-methyl-2-oxopentanoate <=> (R)-2,3-Dihydroxy-3-methylpentanoate. (R)-2,3-Dihydroxy-3-methylpentanoate + NADP+ <=> (R)-3-Hydroxy-3-methyl-2-oxopentanoate + NADPH + H+ (R05068, EC 1.1.1.86). Catalysed by ketol-acid reductoisomerase: ilvC.
9) (R)-2,3-Dihydroxy-3-methylpentanoate => (S)-3-Methyl-2-oxopentanoic acid. (R)-2,3-Dihydroxy-3-methylpentanoate <=> (S)-3-Methyl-2-oxopentanoic acid + H2O (R05070, EC 4.2.1.9). Catalysed by dihydroxy-acid dehydratase: ilvD.
10) (S)-3-Methyl-2-oxopentanoic acid => L-Isoleucine. L-Isoleucine + 2-Oxoglutarate <=> (S)-3-Methyl-2-oxopentanoic acid + L-Glutamate (R02199, EC 2.6.1.42). Catalysed by branched-chain amino acid aminotransferase: ilvE.

[Leucine biosynthesis, 2-oxoisovalerate => 2-oxoisocaproate (module M00432, complete in this genome)]
1) 3-Methyl-2-oxobutanoic acid + Acetyl-CoA => alpha-Isopropylmalate. alpha-Isopropylmalate + CoA <=> Acetyl-CoA + 3-Methyl-2-oxobutanoic acid + H2O (R01213, EC 2.3.3.13). Catalysed by 2-isopropylmalate synthase: leuA (THO17_05730).
2) alpha-Isopropylmalate <=> (2R,3S)-3-Isopropylmalate. alpha-Isopropylmalate <=> 2-Isopropylmaleate + H2O (R03968, EC 4.2.1.33). Catalysed by 3-isopropylmalate/(R)-2-methylmalate dehydratase large subunit: leuC (THO17_02810); 3-isopropylmalate/(R)-2-methylmalate dehydratase small subunit: leuD (THO17_02820). Then: (2R,3S)-3-Isopropylmalate <=> 2-Isopropylmaleate + H2O (R04001, EC 4.2.1.33). Catalysed by 3-isopropylmalate/(R)-2-methylmalate dehydratase large subunit: leuC; 3-isopropylmalate/(R)-2-methylmalate dehydratase small subunit: leuD.
3) (2R,3S)-3-Isopropylmalate => 4-Methyl-2-oxopentanoate. (2R,3S)-3-Isopropylmalate + NAD+ <=> (2S)-2-Isopropyl-3-oxosuccinate + NADH + H+ (R04426, EC 1.1.1.85). Catalysed by 3-isopropylmalate dehydrogenase: leuB (THO17_02830). Then: 4-Methyl-2-oxopentanoate + CO2 <=> (2S)-2-Isopropyl-3-oxosuccinate (R01652). Non-enzymatic.

[Isoleucine biosynthesis, pyruvate => 2-oxobutanoate (module M00535, partly present)]
1) Pyruvate => (R)-2-Methylmalate. Reaction R07399.
2) (R)-2-Methylmalate => 2-Methylmaleate. (R)-2-Methylmalate <=> 2-Methylmaleate + H2O (R03896, EC 4.2.1.35). Catalysed by 3-isopropylmalate/(R)-2-methylmalate dehydratase large subunit: leuC; 3-isopropylmalate/(R)-2-methylmalate dehydratase small subunit: leuD.
3) 2-Methylmaleate => D-erythro-3-Methylmalate. 2-Methylmaleate + H2O <=> D-erythro-3-Methylmalate (R03898, EC 4.2.1.35). Catalysed by 3-isopropylmalate/(R)-2-methylmalate dehydratase large subunit: leuC; 3-isopropylmalate/(R)-2-methylmalate dehydratase small subunit: leuD.
4) D-erythro-3-Methylmalate => 2-Oxobutanoate. 2-Oxobutanoate + CO2 + NADH + H+ <=> D-erythro-3-Methylmalate + NAD+ (R00994, EC 1.1.1.85). Catalysed by 3-isopropylmalate dehydrogenase: leuB.

[Further reactions]
L-Threonine => 2-Oxobutanoate. L-Threonine <=> 2-Oxobutanoate + Ammonia (R00996, EC 4.3.1.19). Catalysed by threonine dehydratase: ilvA_1 (THO17_17340), ilvA_2 (THO17_25230).
L-Leucine <=> 4-Methyl-2-oxopentanoate. L-Leucine + 2-Oxoglutarate <=> 4-Methyl-2-oxopentanoate + L-Glutamate (R01090, EC 2.6.1.42). Catalysed by branched-chain amino acid aminotransferase: ilvE.

[Modules complete in this genome]
Valine/isoleucine biosynthesis, pyruvate => valine / 2-oxobutanoate => isoleucine (M00019)
Isoleucine biosynthesis, threonine => 2-oxobutanoate => isoleucine (M00570)
Leucine biosynthesis, 2-oxoisovalerate => 2-oxoisocaproate (M00432)
